A KEGG organism pathway
Organism: Methanosarcina mazei Go1 (Prokaryotes > Archaea > Methanobacteriota > Methanosarcina)
The steps and any description are KEGG's general ones. This genome's genes are matched to them by orthology.

Reaction sequence 1 (genes listed for only part of it)
1) L-Aspartate => 4-Phospho-L-aspartate. ATP + L-Aspartate <=> ADP + 4-Phospho-L-aspartate (R00480, EC 2.7.2.4). Catalysed by aspartate kinase: MM_1417.
2) 4-Phospho-L-aspartate => L-Aspartate 4-semialdehyde. L-Aspartate 4-semialdehyde + Orthophosphate + NADP+ <=> 4-Phospho-L-aspartate + NADPH + H+ (R02291, EC 1.2.1.11). Catalysed by aspartate-semialdehyde dehydrogenase: MM_1618.
3) L-Aspartate 4-semialdehyde <=> L-Homoserine. L-Homoserine + NAD+ <=> L-Aspartate 4-semialdehyde + NADH + H+ (R01773, EC 1.1.1.3). Catalysed by homoserine dehydrogenase: MM_2713. Alternatively: L-Homoserine + NADP+ <=> L-Aspartate 4-semialdehyde + NADPH + H+ (R01775, EC 1.1.1.3). Catalysed by homoserine dehydrogenase: MM_2713.
4) L-Homoserine <=> O-Succinyl-L-homoserine. Reaction R01777. No gene is listed for this step.
5) O-Succinyl-L-homoserine => L-Cystathionine. Reaction R03260. No gene is listed for this step.
6) From the product of step 3: L-Homoserine => O-Phospho-L-homoserine. Reaction R01771. No gene is listed for this step.
7) O-Phospho-L-homoserine => L-Cystathionine. Reaction R13363. No gene is listed for this step.
8) L-Cystathionine => L-Homocysteine. Reaction R01286. No gene is listed for this step.
9) L-Homocysteine => L-Methionine. 5-Methyltetrahydropteroyltri-L-glutamate + L-Homocysteine <=> Tetrahydropteroyltri-L-glutamate + L-Methionine (R04405, EC 2.1.1.14). Catalysed by 5-methyltetrahydropteroyltriglutamate--homocysteine methyltransferase: MM_0461, MM_1352, MM_1353.

Reaction sequence 2 (genes listed for only part of it)
1) L-Methionine => S-Adenosyl-L-methionine. Orthophosphate + Diphosphate + S-Adenosyl-L-methionine <=> ATP + L-Methionine + H2O (R00177, EC 2.5.1.6). Catalysed by S-adenosylmethionine synthetase: MM_2076, MM_1502.
2) S-Adenosyl-L-methionine => S-Adenosyl-L-homocysteine. S-Adenosyl-L-methionine + DNA cytosine <=> S-Adenosyl-L-homocysteine + 5-Methylcytosine in DNA (R04858, EC 2.1.1.37). Catalysed by DNA (cytosine-5)-methyltransferase 1: MM_0278.
3) S-Adenosyl-L-homocysteine => L-Homocysteine. Reaction R00192. No gene is listed for this step.
4) L-Serine + L-Homocysteine => L-Cystathionine. Reaction R01290. No gene is listed for this step.

Further reactions
- S-Methyl-5-thio-D-ribose 1-phosphate <=> S-Methyl-5-thio-D-ribulose 1-phosphate (R04420, EC 5.3.1.23). Catalysed by methylthioribose-1-phosphate isomerase: MM_1371.
- L-Serine <=> O-Acetyl-L-serine. L-Serine + Acetyl-CoA <=> O-Acetyl-L-serine + CoA (R00586, EC 2.3.1.30). Catalysed by serine O-acetyltransferase: MM_2939, MM_3269.
- L-Methionine => Methanethiol. L-Methionine + H2O <=> Methanethiol + Ammonia + 2-Oxobutanoate (R00654, EC 4.4.1.11). Catalysed by methionine-gamma-lyase: MM_3085.
- 5'-Methylthioadenosine => 5'-S-Methyl-5'-thioinosine. 5'-Methylthioadenosine + H2O <=> 5'-S-Methyl-5'-thioinosine + Ammonia (R09660, EC 3.5.4.31). Catalysed by 5-methylthioadenosine/S-adenosylhomocysteine deaminase: MM_2279.
- 5'-S-Methyl-5'-thioinosine => S-Methyl-5-thio-D-ribose 1-phosphate. 5'-S-Methyl-5'-thioinosine + Orthophosphate <=> Hypoxanthine + S-Methyl-5-thio-D-ribose 1-phosphate (R09668, EC 2.4.2.44). Catalysed by 5'-methylthioinosine phosphorylase: MM_2379.
- L-Aspartate 4-semialdehyde => L-Homocysteine. Hydrogen sulfide + L-Aspartate 4-semialdehyde + 2 Reduced ferredoxin + 2 H+ <=> L-Homocysteine + H2O + 2 Oxidized ferredoxin (R12505, EC 2.8.1.16). Catalysed by L-aspartate semialdehyde sulfurtransferase: MM_0241; L-aspartate semialdehyde sulfurtransferase ferredoxin: MM_0240.
- L-Homocysteine => S-Inosyl-L-homocysteine. S-Inosyl-L-homocysteine + H2O <=> Inosine + L-Homocysteine (R12588, EC 3.13.1.9). Catalysed by S-inosyl-L-homocysteine hydrolase: MM_2278.
- S-Inosyl-L-homocysteine => S-Adenosyl-L-homocysteine. S-Adenosyl-L-homocysteine + H2O <=> S-Inosyl-L-homocysteine + Ammonia (R00193, EC 3.5.4.28). Catalysed by 5-methylthioadenosine/S-adenosylhomocysteine deaminase: MM_2279.
- 2-Oxobutanoate <=> (S)-2-Aminobutanoate. (S)-2-Aminobutanoate + 2-Oxoglutarate <=> 2-Oxobutanoate + L-Glutamate (R10991, EC 2.6.1.42). Catalysed by branched-chain amino acid aminotransferase: MM_1045.
- 3-Sulfino-L-alanine => 3-Sulfinylpyruvate. 3-Sulfino-L-alanine + 2-Oxoglutarate <=> 3-Sulfinylpyruvate + L-Glutamate (R02619, EC 2.6.1.1). Catalysed by aspartate aminotransferase: MM_2368, MM_0243.
- L-Cysteine <=> Mercaptopyruvate. L-Cysteine + 2-Oxoglutarate <=> Mercaptopyruvate + Glutamate (R00896, EC 2.6.1.1). Catalysed by aspartate aminotransferase: MM_2368, MM_0243.
- L-Cysteate <=> 3-Sulfopyruvate. L-Cysteate + 2-Oxoglutarate <=> 3-Sulfopyruvate + L-Glutamate (R02433, EC 2.6.1.1). Catalysed by aspartate aminotransferase: MM_2368, MM_0243.
- O-Phospho-L-serine <=> 3-Phosphonooxypyruvate. O-Phospho-L-serine + 2-Oxoglutarate <=> 3-Phosphonooxypyruvate + L-Glutamate (R04173, EC 2.6.1.52). Catalysed by phosphoserine aminotransferase: MM_2911.
- 3-Phosphonooxypyruvate <=> 3-Phospho-D-glycerate. 3-Phospho-D-glycerate + NAD+ <=> 3-Phosphonooxypyruvate + NADH + H+ (R01513, EC 1.1.1.95). Catalysed by D-3-phosphoglycerate dehydrogenase / 2-oxoglutarate reductase: MM_1753.
- (2R)-3-Sulfolactate <=> 3-Sulfopyruvate. (2R)-3-Sulfolactate + NAD+ <=> 3-Sulfopyruvate + NADH + H+ (R07136, EC 1.1.1.37). Catalysed by malate dehydrogenase: MM_1966.

Name of this pathway: Cysteine and methionine metabolism - Methanosarcina mazei Go1
KEGG pathway mma00270
Class: Metabolism > Amino acid metabolism
